m1GEM (ssbio/Alveolar-Macrophage): Fatty acid biosynthesis (odd-chain)
Organism: Homo sapiens
29 reactions and 1 gene.

1. MAR02227, EC 2.3.1.85
   [ACP] + propanoyl-CoA → CoA + propanoyl-[ACP]  (cytosol)
   Genes: FASN

2. MAR02228, EC 2.3.1.85
   H+ + malonyl-[ACP] + propanoyl-[ACP] → [ACP] + 3-oxopentanoyl-[ACP] + CO2  (cytosol)
   Genes: FASN

3. MAR02229, EC 2.3.1.85
   3-oxopentanoyl-[ACP] + H+ + NADPH → 3-hydroxypentanoyl-[ACP] + NADP+  (cytosol)
   Genes: FASN

4. MAR02230, EC 2.3.1.85
   3-hydroxypentanoyl-[ACP] → (2E)-pentenoyl-[ACP] + H2O  (cytosol)
   Genes: FASN

5. MAR02231, EC 2.3.1.85
   (2E)-pentenoyl-[ACP] + H+ + NADPH → NADP+ + pentanoyl-[ACP]  (cytosol)
   Genes: FASN

6. MAR02232, EC 2.3.1.85
   H+ + malonyl-[ACP] + pentanoyl-[ACP] → [ACP] + 3-oxoheptanoyl-[ACP] + CO2  (cytosol)
   Genes: FASN

7. MAR02233, EC 2.3.1.85
   3-oxoheptanoyl-[ACP] + H+ + NADPH → 3-hydroxyheptanoyl-[ACP] + NADP+  (cytosol)
   Genes: FASN

8. MAR02234, EC 2.3.1.85
   3-hydroxyheptanoyl-[ACP] → (2E)-heptenoyl-[ACP] + H2O  (cytosol)
   Genes: FASN

9. MAR02235, EC 2.3.1.85
   (2E)-heptenoyl-[ACP] + H+ + NADPH → heptanoyl-[ACP] + NADP+  (cytosol)
   Genes: FASN

10. MAR02236, EC 2.3.1.85
   H+ + heptanoyl-[ACP] + malonyl-[ACP] → [ACP] + 3-oxononanoyl-[ACP] + CO2  (cytosol)
   Genes: FASN

11. MAR02237, EC 2.3.1.85
   3-oxononanoyl-[ACP] + H+ + NADPH → 3-hydroxynonanoyl-[ACP] + NADP+  (cytosol)
   Genes: FASN

12. MAR02238, EC 2.3.1.85
   3-hydroxynonanoyl-[ACP] → (2E)-nonenoyl-[ACP] + H2O  (cytosol)
   Genes: FASN

13. MAR02239, EC 2.3.1.85
   (2E)-nonenoyl-[ACP] + H+ + NADPH → NADP+ + nonanoyl-[ACP]  (cytosol)
   Genes: FASN

14. MAR02240, EC 2.3.1.85
   H+ + malonyl-[ACP] + nonanoyl-[ACP] → [ACP] + 3-oxoundecanoyl-[ACP] + CO2  (cytosol)
   Genes: FASN

15. MAR02241, EC 2.3.1.85
   3-oxoundecanoyl-[ACP] + H+ + NADPH → 3-hydroxyundecanoyl-[ACP] + NADP+  (cytosol)
   Genes: FASN

16. MAR02242, EC 2.3.1.85
   3-hydroxyundecanoyl-[ACP] → (2E)-undecenoyl-[ACP] + H2O  (cytosol)
   Genes: FASN

17. MAR02243, EC 2.3.1.85
   (2E)-undecenoyl-[ACP] + H+ + NADPH → NADP+ + undecanoyl-[ACP]  (cytosol)
   Genes: FASN

18. MAR02244, EC 2.3.1.85
   H+ + malonyl-[ACP] + undecanoyl-[ACP] → [ACP] + 3-oxotridecanoyl-[ACP] + CO2  (cytosol)
   Genes: FASN

19. MAR02245, EC 2.3.1.85
   3-oxotridecanoyl-[ACP] + H+ + NADPH → 3-hydroxytridecanoyl-[ACP] + NADP+  (cytosol)
   Genes: FASN

20. MAR02246, EC 2.3.1.85
   3-hydroxytridecanoyl-[ACP] → (2E)-tridecenoyl-[ACP] + H2O  (cytosol)
   Genes: FASN

21. MAR02247, EC 2.3.1.85
   (2E)-tridecenoyl-[ACP] + H+ + NADPH → NADP+ + tridecanoyl-[ACP]  (cytosol)
   Genes: FASN

22. MAR02249, EC 2.3.1.85
   H+ + malonyl-[ACP] + tridecanoyl-[ACP] → [ACP] + 3-oxopentadecanoyl-[ACP] + CO2  (cytosol)
   Genes: FASN

23. MAR02250, EC 2.3.1.85
   3-oxopentadecanoyl-[ACP] + H+ + NADPH → 3-hydroxypentadecanoyl-[ACP] + NADP+  (cytosol)
   Genes: FASN

24. MAR02251, EC 2.3.1.85
   3-hydroxypentadecanoyl-[ACP] → (2E)-pentadecenoyl-[ACP] + H2O  (cytosol)
   Genes: FASN

25. MAR02252, EC 2.3.1.85
   (2E)-pentadecenoyl-[ACP] + H+ + NADPH → NADP+ + pentadecanoyl-[ACP]  (cytosol)
   Genes: FASN

26. MAR02254, EC 2.3.1.85
   H+ + malonyl-[ACP] + pentadecanoyl-[ACP] → [ACP] + 3-oxoheptadecanoyl-[ACP] + CO2  (cytosol)
   Genes: FASN

27. MAR02255, EC 2.3.1.85
   3-oxoheptadecanoyl-[ACP] + H+ + NADPH → 3-hydroxyheptadecanoyl-[ACP] + NADP+  (cytosol)
   Genes: FASN

28. MAR02256, EC 2.3.1.85
   3-hydroxyheptadecanoyl-[ACP] → (2E)-heptadecenoyl-[ACP] + H2O  (cytosol)
   Genes: FASN

29. MAR02257, EC 2.3.1.85
   (2E)-heptadecenoyl-[ACP] + H+ + NADPH → heptadecanoyl-[ACP] + NADP+  (cytosol)
   Genes: FASN